Nitrogen metabolism in Oxynema acuminatum PCC 6304
Subsystem of KBase model GCF_000317105.1, a genome-scale metabolic model of Oxynema acuminatum PCC 6304. It holds 3 reactions and 5 genes.
The model file names no subsystems; reactions are grouped by the subsystem or pathway that their identifiers have in BiGG, VMH, KEGG or MetaCyc, so a group may be only a fragment of its pathway.

1. carbonate hydro-lyase (carbon-dioxide-forming) (rxn00102_c0), EC 4.2.1.1
   H+ + H2CO3 <=> H2O + CO2  (cytosol)
   Genes: OSCIL6304_RS19790 and OSCIL6304_RS29215 and OSCIL6304_RS25020
   KEGG R00132

2. Ammonia:ferredoxin oxidoreductase (rxn05893_c0), EC 1.7.7.1
   2 H2O + NH3 + 6 Oxidizedferredoxin <=> 8 H+ + Nitrite + 6 Reducedferredoxin  (cytosol)
   Genes: OSCIL6304_RS29635
   KEGG R00790

3. ammonium-hydroxide:NADP+ oxidoreductase (rxn00568_c0), EC 1.6.6.-, 1.7.1.15, 1.7.1.4
   3 NADH + 5 H+ + Nitrite => 2 H2O + 3 NAD + NH3  (cytosol)
   Genes: OSCIL6304_RS29655

Genes: OSCIL6304_RS29655, OSCIL6304_RS19790, OSCIL6304_RS29215, OSCIL6304_RS25020, OSCIL6304_RS29635